# RNA degradation - Haemophilus influenzae KR494 (serotype f)
KEGG pathway hik03018
Organism: Haemophilus influenzae KR494 (serotype f) (Prokaryotes > Bacteria > other Gammaproteobacteria > Haemophilus)
Derived from the reference map by orthology, which does not show that the pathway is active here.
Class: Genetic Information Processing > Folding, sorting and degradation

Genes:
  pfkA (HifGL_000609): 6-phosphofructokinase [K00850; EC 2.7.1.11]
  pnp (HifGL_000066): polynucleotide phosphorylase [K00962; EC 2.7.7.8]
  pcnB (HifGL_001563): polyA polymerase [K00970; EC 2.7.7.19]
  eno (HifGL_000559): enolase [K01689; EC 4.2.1.11]
  rho (HifGL_001777): transcription termination factor Rho [K03628]
  recQ (HifGL_000169): ATP-dependent DNA helicase recQ [K03654; EC 5.6.2.4]
  hfq (HifGL_001741): host factor-I protein [K03666]
  rhlB (HifGL_000092): superfamily II DNA and RNA helicase [K03732; EC 5.6.2.7]
  dnaK (HifGL_000942): molecular chaperone DnaK [K04043]
  groL (HifGL_000305): chaperonin GroL [K04077; EC 5.6.1.7]
  deaD (HifGL_000064): DeaD [K05592; EC 5.6.2.7]
  rne (HifGL_001745): ribonuclease E [K08300; EC 3.1.26.12]
  rppH (HifGL_000529): putative (di)nucleoside polyphosphate hydrolase [K08311; EC 3.6.1.-]
  rnr (HifGL_001627): 23S rRNA (guanosine-2'-O-)-methyltransferase [K12573; EC 3.1.13.1]
